# Biosynthesis of secondary metabolites - Staphylococcus aureus subsp. aureus USA300_TCH1516 (CA-MRSA) (part 1 of 2)
KEGG pathway sax01110
Organism: Staphylococcus aureus subsp. aureus USA300_TCH1516 (CA-MRSA) (Prokaryotes > Bacteria > Bacilli > Staphylococcus)
Derived from the reference map by orthology, which does not show that the pathway is active here.
Class: Pathway map

Valine/isoleucine biosynthesis, pyruvate => valine / 2-oxobutanoate => isoleucine (module M00019, complete in this genome):
1. Pyruvate <=> (S)-2-Acetolactate. (S)-2-Acetolactate + CO2 <=> 2 Pyruvate (R00226, EC 2.2.1.6). Catalysed by acetolactate synthase I/II/III large subunit: ilvB1 (USA300HOU_2049), alsS (USA300HOU_2202); acetolactate synthase I/III small subunit: ilvH (USA300HOU_2050).
2. (S)-2-Acetolactate <=> 3-Hydroxy-3-methyl-2-oxobutanoic acid (R05071, EC 1.1.1.86). Catalysed by ketol-acid reductoisomerase: ilvC (USA300HOU_2051).
3. 3-Hydroxy-3-methyl-2-oxobutanoic acid <=> (R)-2,3-Dihydroxy-3-methylbutanoate. (R)-2,3-Dihydroxy-3-methylbutanoate + NADP+ <=> 3-Hydroxy-3-methyl-2-oxobutanoic acid + NADPH + H+ (R04440, EC 1.1.1.86). Catalysed by ketol-acid reductoisomerase: ilvC.
Alternative to steps 2-3: (S)-2-Acetolactate => (R)-2,3-Dihydroxy-3-methylbutanoate. (R)-2,3-Dihydroxy-3-methylbutanoate + NADP+ <=> (S)-2-Acetolactate + NADPH + H+ (R04439, EC 1.1.1.86). Catalysed by ketol-acid reductoisomerase: ilvC.
4. (R)-2,3-Dihydroxy-3-methylbutanoate <=> 3-Methyl-2-oxobutanoic acid. (R)-2,3-Dihydroxy-3-methylbutanoate <=> 3-Methyl-2-oxobutanoic acid + H2O (R04441, EC 4.2.1.9). Catalysed by dihydroxy-acid dehydratase: ilvD (USA300HOU_2048).
5. 3-Methyl-2-oxobutanoic acid <=> L-Valine. L-Valine + 2-Oxoglutarate <=> 3-Methyl-2-oxobutanoic acid + L-Glutamate (R01214, EC 2.6.1.42). Catalysed by branched-chain amino acid aminotransferase: ilvE (USA300HOU_0547).
6. New starting compound: 2-Oxobutanoate <=> (S)-2-Aceto-2-hydroxybutanoate. Pyruvate + 2-Oxobutanoate <=> (S)-2-Aceto-2-hydroxybutanoate + CO2 (R08648, EC 2.2.1.6). Catalysed by acetolactate synthase I/II/III large subunit: ilvB1, alsS; acetolactate synthase I/III small subunit: ilvH.
7. (S)-2-Aceto-2-hydroxybutanoate <=> (R)-3-Hydroxy-3-methyl-2-oxopentanoate (R05069, EC 1.1.1.86). Catalysed by ketol-acid reductoisomerase: ilvC.
8. (R)-3-Hydroxy-3-methyl-2-oxopentanoate <=> (R)-2,3-Dihydroxy-3-methylpentanoate. (R)-2,3-Dihydroxy-3-methylpentanoate + NADP+ <=> (R)-3-Hydroxy-3-methyl-2-oxopentanoate + NADPH + H+ (R05068, EC 1.1.1.86). Catalysed by ketol-acid reductoisomerase: ilvC.
9. (R)-2,3-Dihydroxy-3-methylpentanoate <=> (S)-3-Methyl-2-oxopentanoic acid. (R)-2,3-Dihydroxy-3-methylpentanoate <=> (S)-3-Methyl-2-oxopentanoic acid + H2O (R05070, EC 4.2.1.9). Catalysed by dihydroxy-acid dehydratase: ilvD.
10. (S)-3-Methyl-2-oxopentanoic acid <=> L-Isoleucine. L-Isoleucine + 2-Oxoglutarate <=> (S)-3-Methyl-2-oxopentanoic acid + L-Glutamate (R02199, EC 2.6.1.42). Catalysed by branched-chain amino acid aminotransferase: ilvE.

Riboflavin biosynthesis, plants and bacteria, GTP => riboflavin/FMN/FAD (module M00125, complete in this genome):
1. GTP <=> 2,5-Diamino-6-(5-phospho-D-ribosylamino)pyrimidin-4(3H)-one. GTP + 4 H2O <=> Formate + 2,5-Diamino-6-(5-phospho-D-ribosylamino)pyrimidin-4(3H)-one + 2 Orthophosphate (R00425, EC 3.5.4.25). Catalysed by 3,4-dihydroxy 2-butanone 4-phosphate synthase / GTP cyclohydrolase II: ribA (USA300HOU_1758).
2. 2,5-Diamino-6-(5-phospho-D-ribosylamino)pyrimidin-4(3H)-one <=> 5-Amino-6-(5'-phosphoribosylamino)uracil. 2,5-Diamino-6-(5-phospho-D-ribosylamino)pyrimidin-4(3H)-one + H2O <=> 5-Amino-6-(5'-phosphoribosylamino)uracil + Ammonia (R03459, EC 3.5.4.26). Catalysed by diaminohydroxyphosphoribosylaminopyrimidine deaminase / 5-amino-6-(5-phosphoribosylamino)uracil reductase: ribD (USA300HOU_1760).
3. 5-Amino-6-(5'-phosphoribosylamino)uracil <=> 5-Amino-6-(5'-phospho-D-ribitylamino)uracil. 5-Amino-6-(5'-phospho-D-ribitylamino)uracil + NADP+ <=> 5-Amino-6-(5'-phosphoribosylamino)uracil + NADPH + H+ (R03458, EC 1.1.1.193). Catalysed by diaminohydroxyphosphoribosylaminopyrimidine deaminase / 5-amino-6-(5-phosphoribosylamino)uracil reductase: ribD.
4. 5-Amino-6-(5'-phospho-D-ribitylamino)uracil <=> 5-Amino-6-(1-D-ribitylamino)uracil. 5-Amino-6-(5'-phospho-D-ribitylamino)uracil + H2O <=> 5-Amino-6-(1-D-ribitylamino)uracil + Orthophosphate (R07280, EC 3.1.3.104). Catalysed by 5-amino-6-(5-phospho-D-ribitylamino)uracil phosphatase: USA300HOU_0930.
5. New starting compound: D-Ribulose 5-phosphate <=> L-3,4-Dihydroxybutan-2-one 4-phosphate. D-Ribulose 5-phosphate <=> L-3,4-Dihydroxybutan-2-one 4-phosphate + Formate (R07281, EC 4.1.99.12). Catalysed by 3,4-dihydroxy 2-butanone 4-phosphate synthase / GTP cyclohydrolase II: ribA.
6. 5-Amino-6-(1-D-ribitylamino)uracil + L-3,4-Dihydroxybutan-2-one 4-phosphate <=> 6,7-Dimethyl-8-(D-ribityl)lumazine. 5-Amino-6-(1-D-ribitylamino)uracil + L-3,4-Dihydroxybutan-2-one 4-phosphate <=> 6,7-Dimethyl-8-(D-ribityl)lumazine + 2 H2O + Orthophosphate (R04457, EC 2.5.1.78). Catalysed by 6,7-dimethyl-8-ribityllumazine synthase: ribH (USA300HOU_1757).
7. 6,7-Dimethyl-8-(D-ribityl)lumazine <=> Riboflavin. 2 6,7-Dimethyl-8-(D-ribityl)lumazine <=> Riboflavin + 5-Amino-6-(1-D-ribitylamino)uracil (R00066, EC 2.5.1.9). Catalysed by riboflavin synthase: ribB (USA300HOU_1759).
8. Riboflavin <=> FMN. ATP + Riboflavin <=> ADP + FMN (R00549, EC 2.7.1.26). Catalysed by riboflavin kinase / FMN adenylyltransferase: ribC (USA300HOU_1204).
9. FMN <=> FAD. ATP + FMN <=> Diphosphate + FAD (R00161, EC 2.7.7.2). Catalysed by riboflavin kinase / FMN adenylyltransferase: ribC.

Menaquinone biosynthesis, chorismate (+ polyprenyl-PP) => menaquinol (module M00116, complete in this genome):
1. Chorismate <=> Isochorismate (R01717, EC 5.4.4.2). Catalysed by menaquinone-specific isochorismate synthase: menF (USA300HOU_0990).
2. Isochorismate <=> 2-Succinyl-5-enolpyruvyl-6-hydroxy-3-cyclohexene-1-carboxylate. Isochorismate + 2-Oxoglutarate <=> 2-Succinyl-5-enolpyruvyl-6-hydroxy-3-cyclohexene-1-carboxylate + CO2 (R08165, EC 2.2.1.9). Catalysed by 2-succinyl-5-enolpyruvyl-6-hydroxy-3-cyclohexene-1-carboxylate synthase: menD (USA300HOU_0991).
3. 2-Succinyl-5-enolpyruvyl-6-hydroxy-3-cyclohexene-1-carboxylate <=> (1R,6R)-6-Hydroxy-2-succinylcyclohexa-2,4-diene-1-carboxylate. 2-Succinyl-5-enolpyruvyl-6-hydroxy-3-cyclohexene-1-carboxylate <=> (1R,6R)-6-Hydroxy-2-succinylcyclohexa-2,4-diene-1-carboxylate + Pyruvate (R08166, EC 4.2.99.20). Catalysed by 2-succinyl-6-hydroxy-2,4-cyclohexadiene-1-carboxylate synthase: USA300HOU_0992.
4. (1R,6R)-6-Hydroxy-2-succinylcyclohexa-2,4-diene-1-carboxylate <=> 2-Succinylbenzoate. 2-Succinylbenzoate + H2O <=> (1R,6R)-6-Hydroxy-2-succinylcyclohexa-2,4-diene-1-carboxylate (R04031, EC 4.2.1.113). Catalysed by o-succinylbenzoate synthase: USA300HOU_1783.
5. 2-Succinylbenzoate <=> 2-Succinylbenzoyl-CoA. ATP + 2-Succinylbenzoate + CoA <=> AMP + Diphosphate + 2-Succinylbenzoyl-CoA (R04030, EC 6.2.1.26). Catalysed by o-succinylbenzoate---CoA ligase: USA300HOU_1784.
6. 2-Succinylbenzoyl-CoA <=> 1,4-Dihydroxy-2-naphthoyl-CoA. 2-Succinylbenzoyl-CoA <=> 1,4-Dihydroxy-2-naphthoyl-CoA + H2O (R07263, EC 4.1.3.36). Catalysed by naphthoate synthase: menB (USA300HOU_0993).
7. 1,4-Dihydroxy-2-naphthoyl-CoA <=> 1,4-Dihydroxy-2-naphthoate. 1,4-Dihydroxy-2-naphthoyl-CoA + H2O <=> 1,4-Dihydroxy-2-naphthoate + CoA (R07262, EC 3.1.2.28). Catalysed by 1,4-dihydroxy-2-naphthoyl-CoA hydrolase: USA300HOU_0904.
8. 1,4-Dihydroxy-2-naphthoate + all-trans-Polyprenyl diphosphate <=> Demethylmenaquinol. all-trans-Polyprenyl diphosphate + 1,4-Dihydroxy-2-naphthoate <=> Demethylmenaquinol + Diphosphate + CO2 (R10757, EC 2.5.1.74). Catalysed by 1,4-dihydroxy-2-naphthoate polyprenyltransferase: menA (USA300HOU_0989).
9. Demethylmenaquinol <=> Menaquinol. Demethylmenaquinol + S-Adenosyl-L-methionine <=> Menaquinol + S-Adenosyl-L-homocysteine (R09736, EC 2.1.1.163). Catalysed by demethylmenaquinone methyltransferase / 2-methoxy-6-polyprenyl-1,4-benzoquinol methylase: USA300HOU_1408.

Shikimate pathway, phosphoenolpyruvate + erythrose-4P => chorismate (module M00022, complete in this genome):
1. Phosphoenolpyruvate + D-Erythrose 4-phosphate <=> 2-Dehydro-3-deoxy-D-arabino-heptonate 7-phosphate. Phosphoenolpyruvate + D-Erythrose 4-phosphate + H2O <=> 2-Dehydro-3-deoxy-D-arabino-heptonate 7-phosphate + Orthophosphate (R01826, EC 2.5.1.54). Catalysed by 3-deoxy-7-phosphoheptulonate synthase / chorismate mutase: USA300HOU_1727.
2. 2-Dehydro-3-deoxy-D-arabino-heptonate 7-phosphate <=> 3-Dehydroquinate. 2-Dehydro-3-deoxy-D-arabino-heptonate 7-phosphate <=> 3-Dehydroquinate + Orthophosphate (R03083, EC 4.2.3.4). Catalysed by 3-dehydroquinate synthase: aroB (USA300HOU_1403).
3. 3-Dehydroquinate <=> 3-Dehydroshikimate. 3-Dehydroquinate <=> 3-Dehydroshikimate + H2O (R03084, EC 4.2.1.10). Catalysed by 3-dehydroquinate dehydratase I: aroD (USA300HOU_0836).
4. 3-Dehydroshikimate <=> Shikimate. Shikimate + NADP+ <=> 3-Dehydroshikimate + NADPH + H+ (R02413, EC 1.1.1.25). Catalysed by shikimate dehydrogenase: aroE (USA300HOU_1597).
5. Shikimate <=> Shikimate 3-phosphate. ATP + Shikimate <=> ADP + Shikimate 3-phosphate (R02412, EC 2.7.1.71). Catalysed by shikimate kinase: aroK (USA300HOU_1539).
6. Shikimate 3-phosphate <=> 5-O-(1-Carboxyvinyl)-3-phosphoshikimate. Phosphoenolpyruvate + Shikimate 3-phosphate <=> Orthophosphate + 5-O-(1-Carboxyvinyl)-3-phosphoshikimate (R03460, EC 2.5.1.19). Catalysed by 3-phosphoshikimate 1-carboxyvinyltransferase: aroA (USA300HOU_1402).
7. 5-O-(1-Carboxyvinyl)-3-phosphoshikimate <=> Chorismate. 5-O-(1-Carboxyvinyl)-3-phosphoshikimate <=> Chorismate + Orthophosphate (R01714, EC 4.2.3.5). Catalysed by chorismate synthase: aroC (USA300HOU_1404).

Staphyloferrin B biosynthesis, L-serine => staphyloferrin B (module M00875, complete in this genome):
1. L-Serine <=> O-Phospho-L-serine. ATP + L-Serine <=> ADP + O-Phospho-L-serine (R12344, EC 2.7.1.225). Catalysed by L-serine kinase (ATP) / ParB family transcriptional regulator, heme-responsive regulator: USA300HOU_0135.
2. O-Phospho-L-serine <=> N-[(2S)-2-Amino-2-carboxyethyl]-L-glutamate. O-Phospho-L-serine + L-Glutamate <=> N-[(2S)-2-Amino-2-carboxyethyl]-L-glutamate + Orthophosphate (R11705, EC 2.5.1.140). Catalysed by N-(2-amino-2-carboxyethyl)-L-glutamate synthase: USA300HOU_0127.
3. N-[(2S)-2-Amino-2-carboxyethyl]-L-glutamate <=> L-2,3-Diaminopropanoate. N-[(2S)-2-Amino-2-carboxyethyl]-L-glutamate + NAD+ + H2O <=> 2-Oxoglutarate + L-2,3-Diaminopropanoate + NADH + H+ (R11655, EC 1.5.1.51). Catalysed by N-[(2S)-2-amino-2-carboxyethyl]-L-glutamate dehydrogenase: ocd (USA300HOU_0128).
4. L-2,3-Diaminopropanoate + Citrate <=> 2-[(L-Alanin-3-ylcarbamoyl)methyl]-2-hydroxybutanedioate. ATP + L-2,3-Diaminopropanoate + Citrate <=> AMP + Diphosphate + 2-[(L-Alanin-3-ylcarbamoyl)methyl]-2-hydroxybutanedioate (R12308, EC 6.3.2.54). Catalysed by L-2,3-diaminopropanoate---citrate ligase: USA300HOU_0131.
5. 2-[(L-Alanin-3-ylcarbamoyl)methyl]-2-hydroxybutanedioate <=> 2-[(2-Aminoethylcarbamoyl)methyl]-2-hydroxybutanedioate. 2-[(L-Alanin-3-ylcarbamoyl)methyl]-2-hydroxybutanedioate <=> 2-[(2-Aminoethylcarbamoyl)methyl]-2-hydroxybutanedioate + CO2 (R12309, EC 4.1.1.117). Catalysed by 2-[(L-alanin-3-ylcarbamoyl)methyl]-2-hydroxybutanedioate decarboxylase: lysA1 (USA300HOU_0134).
6. 2-[(2-Aminoethylcarbamoyl)methyl]-2-hydroxybutanedioate <=> 2-[(L-Alanin-3-ylcarbamoyl)methyl]-3-(2-aminoethylcarbamoyl)-2-hydroxypropanoate. ATP + 2-[(2-Aminoethylcarbamoyl)methyl]-2-hydroxybutanedioate + L-2,3-Diaminopropanoate <=> AMP + Diphosphate + 2-[(L-Alanin-3-ylcarbamoyl)methyl]-3-(2-aminoethylcarbamoyl)-2-hydroxypropanoate (R12311, EC 6.3.2.55). Catalysed by 2-[(L-alanin-3-ylcarbamoyl)methyl]-3-(2-aminoethylcarbamoyl)-2-hydroxypropanoate/diaminobutyryl-citryl-ethanolamine synthase: USA300HOU_0132.
7. 2-[(L-Alanin-3-ylcarbamoyl)methyl]-3-(2-aminoethylcarbamoyl)-2-hydroxypropanoate <=> Staphyloferrin B. ATP + 2-[(L-Alanin-3-ylcarbamoyl)methyl]-3-(2-aminoethylcarbamoyl)-2-hydroxypropanoate + 2-Oxoglutarate <=> AMP + Diphosphate + Staphyloferrin B (R12312, EC 6.3.2.56). Catalysed by staphyloferrin B/achromobactin synthase: USA300HOU_0129.

Tryptophan biosynthesis, chorismate => tryptophan (module M00023, complete in this genome):
1. Chorismate <=> Anthranilate. Chorismate + Ammonia <=> Anthranilate + Pyruvate + H2O (R00985, EC 4.1.3.27). Catalysed by anthranilate synthase component I: trpE (USA300HOU_1302); anthranilate synthase component II: trpG (USA300HOU_1303). Alternatively: Chorismate + L-Glutamine <=> Anthranilate + Pyruvate + L-Glutamate (R00986, EC 4.1.3.27). Catalysed by anthranilate synthase component I: trpE; anthranilate synthase component II: trpG.
2. Anthranilate <=> N-(5-Phospho-D-ribosyl)anthranilate. N-(5-Phospho-D-ribosyl)anthranilate + Diphosphate <=> Anthranilate + 5-Phospho-alpha-D-ribose 1-diphosphate (R01073, EC 2.4.2.18). Catalysed by anthranilate phosphoribosyltransferase: trpD (USA300HOU_1304).
3. N-(5-Phospho-D-ribosyl)anthranilate <=> 1-(2-Carboxyphenylamino)-1-deoxy-D-ribulose 5-phosphate (R03509, EC 5.3.1.24). Catalysed by phosphoribosylanthranilate isomerase: trpF (USA300HOU_1306).
4. 1-(2-Carboxyphenylamino)-1-deoxy-D-ribulose 5-phosphate <=> Indoleglycerol phosphate. 1-(2-Carboxyphenylamino)-1-deoxy-D-ribulose 5-phosphate <=> Indoleglycerol phosphate + CO2 + H2O (R03508, EC 4.1.1.48). Catalysed by indole-3-glycerol phosphate synthase: trpC (USA300HOU_1305).
5. Indoleglycerol phosphate <=> L-Tryptophan. L-Serine + Indoleglycerol phosphate <=> L-Tryptophan + D-Glyceraldehyde 3-phosphate + H2O (R02722, EC 4.2.1.20). Catalysed by tryptophan synthase alpha chain: trpA (USA300HOU_1308); tryptophan synthase beta chain: trpB (USA300HOU_1307).

Threonine biosynthesis, aspartate => homoserine => threonine (module M00018, complete in this genome):
1. L-Aspartate <=> 4-Phospho-L-aspartate. ATP + L-Aspartate <=> ADP + 4-Phospho-L-aspartate (R00480, EC 2.7.2.4). Catalysed by aspartate kinase: lysC1 (USA300HOU_1271), lysC2 (USA300HOU_1328).
2. 4-Phospho-L-aspartate <=> L-Aspartate 4-semialdehyde. L-Aspartate 4-semialdehyde + Orthophosphate + NADP+ <=> 4-Phospho-L-aspartate + NADPH + H+ (R02291, EC 1.2.1.11). Catalysed by aspartate-semialdehyde dehydrogenase: asd (USA300HOU_1329).
3. L-Aspartate 4-semialdehyde <=> L-Homoserine. L-Homoserine + NAD+ <=> L-Aspartate 4-semialdehyde + NADH + H+ (R01773, EC 1.1.1.3). Catalysed by homoserine dehydrogenase: thrA (USA300HOU_1273). Alternatively: L-Homoserine + NADP+ <=> L-Aspartate 4-semialdehyde + NADPH + H+ (R01775, EC 1.1.1.3). Catalysed by homoserine dehydrogenase: thrA.
4. L-Homoserine <=> O-Phospho-L-homoserine. ATP + L-Homoserine <=> ADP + O-Phospho-L-homoserine (R01771, EC 2.7.1.39). Catalysed by homoserine kinase: thrB (USA300HOU_1275).
5. O-Phospho-L-homoserine <=> L-Threonine. O-Phospho-L-homoserine + H2O <=> L-Threonine + Orthophosphate (R01466, EC 4.2.3.1). Catalysed by threonine synthase: thrC (USA300HOU_1274).

Pantothenate biosynthesis, valine/L-aspartate => pantothenate (module M00119, complete in this genome):
1. L-Valine <=> 3-Methyl-2-oxobutanoic acid. Reaction R01214 (ilvE), as in step 5 of module M00019.
2. 3-Methyl-2-oxobutanoic acid <=> 2-Dehydropantoate. 5,10-Methylenetetrahydrofolate + 3-Methyl-2-oxobutanoic acid + H2O <=> Tetrahydrofolate + 2-Dehydropantoate (R01226, EC 2.1.2.11). Catalysed by 3-methyl-2-oxobutanoate hydroxymethyltransferase: panB (USA300HOU_2593).
3. 2-Dehydropantoate <=> (R)-Pantoate. (R)-Pantoate + NADP+ <=> 2-Dehydropantoate + NADPH + H+ (R02472, EC 1.1.1.169). Catalysed by 2-dehydropantoate 2-reductase: panE1 (USA300HOU_2432), panE2 (USA300HOU_2594).
4. New starting compound: L-Aspartate <=> beta-Alanine. L-Aspartate <=> beta-Alanine + CO2 (R00489, EC 4.1.1.11). Catalysed by aspartate 1-decarboxylase: panD (USA300HOU_2591).
5. (R)-Pantoate + beta-Alanine <=> Pantothenate. ATP + (R)-Pantoate + beta-Alanine <=> AMP + Diphosphate + Pantothenate (R02473, EC 6.3.2.1). Catalysed by pantoate--beta-alanine ligase: panC (USA300HOU_2592).

Staphyloxanthin biosynthesis, bacteria, farnesyl-PP => staphyloxanthin (module M01038, complete in this genome):
1. trans,trans-Farnesyl diphosphate <=> Presqualene diphosphate. 2 trans,trans-Farnesyl diphosphate <=> Diphosphate + Presqualene diphosphate (R00702, EC 2.5.1.96). Catalysed by 4,4'-diapophytoene synthase: crtM (USA300HOU_2557).
2. Presqualene diphosphate <=> 4,4'-Diapophytoene. Presqualene diphosphate <=> 4,4'-Diapophytoene + Diphosphate (R09793, EC 2.5.1.96). Catalysed by 4,4'-diapophytoene synthase: crtM.
3. 4,4'-Diapophytoene <=> 4,4'-Diaponeurosporene. 4,4'-Diapophytoene + 3 FAD <=> 4,4'-Diaponeurosporene + 3 FADH2 (R07653, EC 1.3.8.2). Catalysed by 4,4'-diapophytoene desaturase: crtN (USA300HOU_2556).
4. 4,4'-Diaponeurosporene => 4,4'-Diaponeurosporen-4-al. 4,4'-Diaponeurosporene + 2 Reduced acceptor + 2 Oxygen <=> 4,4'-Diaponeurosporen-4-al + 2 Acceptor + 3 H2O (R09727, EC 1.14.99.44). Catalysed by diapolycopene oxygenase: USA300HOU_2559.
5. 4,4'-Diaponeurosporen-4-al => 4,4'-Diaponeurosporenic acid. 4,4'-Diaponeurosporen-4-al + Reduced acceptor + Oxygen <=> 4,4'-Diaponeurosporenic acid + Acceptor + H2O (R09728, EC 1.2.99.-). Catalysed by 4,4'-diapolycopenoate synthase / 4,4'-diaponeurosporenal dehydrogenase: aldH1 (USA300HOU_1923); diapolycopene oxygenase: USA300HOU_2559.
6. 4,4'-Diaponeurosporenic acid <=> Glucosyl-4,4'-diaponeurosporenoate (R07655, EC 2.4.1.-). Catalysed by 4,4'-diaponeurosporenoate glycosyltransferase: USA300HOU_2558.
7. Glucosyl-4,4'-diaponeurosporenoate <=> Staphyloxanthin (R07656, EC 2.3.1.-). Catalysed by glycosyl-4,4'-diaponeurosporenoate acyltransferase: USA300HOU_2560.

Leucine biosynthesis, 2-oxoisovalerate => 2-oxoisocaproate (module M00432, complete in this genome):
1. 3-Methyl-2-oxobutanoic acid + Acetyl-CoA <=> alpha-Isopropylmalate. alpha-Isopropylmalate + CoA <=> Acetyl-CoA + 3-Methyl-2-oxobutanoic acid + H2O (R01213, EC 2.3.3.13). Catalysed by 2-isopropylmalate synthase: leuA1 (USA300HOU_0935), leuA2 (USA300HOU_2052).
2. alpha-Isopropylmalate <=> (2R,3S)-3-Isopropylmalate. alpha-Isopropylmalate <=> 2-Isopropylmaleate + H2O (R03968, EC 4.2.1.33). Catalysed by 3-isopropylmalate/(R)-2-methylmalate dehydratase large subunit: leuC (USA300HOU_2054); 3-isopropylmalate/(R)-2-methylmalate dehydratase small subunit: leuD (USA300HOU_2055). Then: (2R,3S)-3-Isopropylmalate <=> 2-Isopropylmaleate + H2O (R04001, EC 4.2.1.33). Catalysed by 3-isopropylmalate/(R)-2-methylmalate dehydratase large subunit: leuC; 3-isopropylmalate/(R)-2-methylmalate dehydratase small subunit: leuD.
3. (2R,3S)-3-Isopropylmalate => 4-Methyl-2-oxopentanoate. (2R,3S)-3-Isopropylmalate + NAD+ <=> (2S)-2-Isopropyl-3-oxosuccinate + NADH + H+ (R04426, EC 1.1.1.85). Catalysed by 3-isopropylmalate dehydrogenase: leuB (USA300HOU_2053). Then: 4-Methyl-2-oxopentanoate + CO2 <=> (2S)-2-Isopropyl-3-oxosuccinate (R01652). Non-enzymatic.

C10-C20 isoprenoid biosynthesis, bacteria (module M00364, complete in this genome):
1. Dimethylallyl diphosphate + Isopentenyl diphosphate <=> Geranyl diphosphate. Dimethylallyl diphosphate + Isopentenyl diphosphate <=> Diphosphate + Geranyl diphosphate (R01658, EC 2.5.1.1). Catalysed by geranylgeranyl diphosphate synthase, type II: ispA (USA300HOU_1523).
2. Geranyl diphosphate + Isopentenyl diphosphate <=> trans,trans-Farnesyl diphosphate. Geranyl diphosphate + Isopentenyl diphosphate <=> Diphosphate + trans,trans-Farnesyl diphosphate (R02003, EC 2.5.1.10). Catalysed by geranylgeranyl diphosphate synthase, type II: ispA.
3. trans,trans-Farnesyl diphosphate + Isopentenyl diphosphate <=> Geranylgeranyl diphosphate. trans,trans-Farnesyl diphosphate + Isopentenyl diphosphate <=> Diphosphate + Geranylgeranyl diphosphate (R02061, EC 2.5.1.29). Catalysed by geranylgeranyl diphosphate synthase, type II: ispA.

Staphyloferrin A biosynthesis, L-ornithine => staphyloferrin A (module M00876, complete in this genome):
1. L-Ornithine <=> D-Ornithine (R00672, EC 5.1.1.12). Catalysed by ornithine racemase: USA300HOU_2170.
2. D-Ornithine + Citrate <=> N5-Citryl-D-ornithine. D-Ornithine + Citrate + ATP <=> N5-Citryl-D-ornithine + AMP + Diphosphate (R12353, EC 6.3.2.58). Catalysed by D-ornithine---citrate ligase: USA300HOU_2173.
3. N5-Citryl-D-ornithine + Citrate <=> Staphyloferrin A. N5-Citryl-D-ornithine + Citrate + ATP <=> Staphyloferrin A + AMP + Diphosphate (R12354, EC 6.3.2.57). Catalysed by staphyloferrin A synthase: USA300HOU_2171.

Cysteine biosynthesis, serine => cysteine (module M00021, complete in this genome):
1. L-Serine <=> O-Acetyl-L-serine. L-Serine + Acetyl-CoA <=> O-Acetyl-L-serine + CoA (R00586, EC 2.3.1.30). Catalysed by serine O-acetyltransferase: cysE (USA300HOU_0522).
2. O-Acetyl-L-serine + Hydrogen sulfide <=> L-Cysteine. O-Acetyl-L-serine + Hydrogen sulfide <=> L-Cysteine + Acetate (R00897, EC 2.5.1.47). Catalysed by cysteine synthase: cysK (USA300HOU_0507).

Histidine biosynthesis, PRPP => histidine (module M00026, partly present):
1. 5-Phospho-alpha-D-ribose 1-diphosphate <=> 1-(5-Phospho-D-ribosyl)-ATP. 1-(5-Phospho-D-ribosyl)-ATP + Diphosphate <=> ATP + 5-Phospho-alpha-D-ribose 1-diphosphate (R01071, EC 2.4.2.17). Catalysed by ATP phosphoribosyltransferase: hisG (USA300HOU_2680).
2. 1-(5-Phospho-D-ribosyl)-ATP <=> Phosphoribosyl-AMP. 1-(5-Phospho-D-ribosyl)-ATP + H2O <=> Phosphoribosyl-AMP + Diphosphate (R04035, EC 3.6.1.31). Catalysed by phosphoribosyl-AMP cyclohydrolase / phosphoribosyl-ATP pyrophosphohydrolase: hisIE (USA300HOU_2673).
3. Phosphoribosyl-AMP <=> 5-(5-Phospho-D-ribosylaminoformimino)-1-(5-phosphoribosyl)-imidazole-4-carboxamide. Phosphoribosyl-AMP + H2O <=> 5-(5-Phospho-D-ribosylaminoformimino)-1-(5-phosphoribosyl)-imidazole-4-carboxamide (R04037, EC 3.5.4.19). Catalysed by phosphoribosyl-AMP cyclohydrolase / phosphoribosyl-ATP pyrophosphohydrolase: hisIE.
4. 5-(5-Phospho-D-ribosylaminoformimino)-1-(5-phosphoribosyl)-imidazole-4-carboxamide <=> N-(5'-Phospho-D-1'-ribulosylformimino)-5-amino-1-(5''-phospho-D-ribosyl)-4-imidazolecarboxamide (R04640, EC 5.3.1.16). Catalysed by phosphoribosylformimino-5-aminoimidazole carboxamide ribotide isomerase: hisA (USA300HOU_2675).
5. N-(5'-Phospho-D-1'-ribulosylformimino)-5-amino-1-(5''-phospho-D-ribosyl)-4-imidazolecarboxamide <=> D-erythro-1-(Imidazol-4-yl)glycerol 3-phosphate. N-(5'-Phospho-D-1'-ribulosylformimino)-5-amino-1-(5''-phospho-D-ribosyl)-4-imidazolecarboxamide + L-Glutamine <=> D-erythro-1-(Imidazol-4-yl)glycerol 3-phosphate + 1-(5'-Phosphoribosyl)-5-amino-4-imidazolecarboxamide + L-Glutamate (R04558, EC 4.3.2.10). Catalysed by imidazole glycerol-phosphate synthase subunit HisF: hisF (USA300HOU_2674); imidazole glycerol-phosphate synthase subunit HisH: hisH (USA300HOU_2676).
6. D-erythro-1-(Imidazol-4-yl)glycerol 3-phosphate <=> 3-(Imidazol-4-yl)-2-oxopropyl phosphate. D-erythro-1-(Imidazol-4-yl)glycerol 3-phosphate <=> 3-(Imidazol-4-yl)-2-oxopropyl phosphate + H2O (R03457, EC 4.2.1.19). Catalysed by imidazoleglycerol-phosphate dehydratase: hisB (USA300HOU_2677).
7. 3-(Imidazol-4-yl)-2-oxopropyl phosphate <=> L-Histidinol phosphate. L-Histidinol phosphate + 2-Oxoglutarate <=> 3-(Imidazol-4-yl)-2-oxopropyl phosphate + L-Glutamate (R03243, EC 2.6.1.9). Catalysed by histidinol-phosphate aminotransferase: hisC1 (USA300HOU_0747), hisC2 (USA300HOU_2678).
8. L-Histidinol phosphate <=> L-Histidinol. Reaction R03013. No gene is listed for this step.
9. L-Histidinol <=> L-Histidinal. L-Histidinol + NAD+ <=> L-Histidinal + NADH + H+ (R03012, EC 1.1.1.23). Catalysed by histidinol dehydrogenase: hisD (USA300HOU_2679).
10. L-Histidinal <=> L-Histidine. L-Histidinal + H2O + NAD+ <=> L-Histidine + NADH + H+ (R01163, EC 1.1.1.23). Catalysed by histidinol dehydrogenase: hisD.

Heme biosynthesis, plants and bacteria, glutamate => heme (module M00121, partly present):
1. L-Glutamate <=> L-Glutamyl-tRNA(Glu). Reaction R05578. No gene is listed for this step.
2. L-Glutamyl-tRNA(Glu) <=> (S)-4-Amino-5-oxopentanoate. L-Glutamyl-tRNA(Glu) + NADPH + H+ <=> (S)-4-Amino-5-oxopentanoate + tRNA(Glu) + NADP+ (R04109, EC 1.2.1.70). Catalysed by glutamyl-tRNA reductase: hemA (USA300HOU_1664).
3. (S)-4-Amino-5-oxopentanoate <=> 5-Aminolevulinate. 5-Aminolevulinate <=> (S)-4-Amino-5-oxopentanoate (R02272, EC 5.4.3.8). Catalysed by glutamate-1-semialdehyde 2,1-aminomutase: hemL (USA300HOU_1659), hemL2 (USA300HOU_1859).
4. 5-Aminolevulinate <=> Porphobilinogen. 2 5-Aminolevulinate <=> Porphobilinogen + 2 H2O (R00036, EC 4.2.1.24). Catalysed by porphobilinogen synthase: hemB (USA300HOU_1660).
5. Porphobilinogen <=> Hydroxymethylbilane. 4 Porphobilinogen + H2O <=> Hydroxymethylbilane + 4 Ammonia (R00084, EC 2.5.1.61). Catalysed by hydroxymethylbilane synthase: hemC (USA300HOU_1662).
6. Hydroxymethylbilane <=> Uroporphyrinogen III. Hydroxymethylbilane <=> Uroporphyrinogen III + H2O (R03165, EC 4.2.1.75). Catalysed by uroporphyrinogen-III synthase: hemD (USA300HOU_1661).
7. Uroporphyrinogen III <=> Coproporphyrinogen III. Uroporphyrinogen III <=> Coproporphyrinogen III + 4 CO2 (R03197, EC 4.1.1.37). Catalysed by uroporphyrinogen decarboxylase: hemE (USA300HOU_1825).
8. Coproporphyrinogen III <=> Protoporphyrinogen IX. Reaction R03220 or R06895. No gene is listed for this step.
9. Protoporphyrinogen IX <=> Protoporphyrin. Protoporphyrinogen IX + 3 Oxygen <=> Protoporphyrin + 3 Hydrogen peroxide (R03222, EC 1.3.3.4). Catalysed by protoporphyrinogen/coproporphyrinogen III oxidase: hemG (USA300HOU_1823).
10. Protoporphyrin <=> Heme. Protoporphyrin + Fe2+ <=> Heme + 2 H+ (R00310, EC 4.98.1.1). Catalysed by protoporphyrin/coproporphyrin ferrochelatase: hemH (USA300HOU_1824).

Siroheme biosynthesis, glutamyl-tRNA => siroheme (module M00846, partly present):
1. L-Glutamyl-tRNA(Glu) <=> (S)-4-Amino-5-oxopentanoate. Reaction R04109 (hemA), as in step 2 of module M00121.
2. (S)-4-Amino-5-oxopentanoate <=> 5-Aminolevulinate. Reaction R02272 (hemL, hemL2), as in step 3 of module M00121.
3. 5-Aminolevulinate <=> Porphobilinogen. Reaction R00036 (hemB), as in step 4 of module M00121.
4. Porphobilinogen <=> Hydroxymethylbilane. Reaction R00084 (hemC), as in step 5 of module M00121.
5. Hydroxymethylbilane <=> Uroporphyrinogen III. Reaction R03165 (hemD), as in step 6 of module M00121.
6. Uroporphyrinogen III <=> Precorrin 2. 2 S-Adenosyl-L-methionine + Uroporphyrinogen III <=> 2 S-Adenosyl-L-homocysteine + Precorrin 2 (R03194, EC 2.1.1.107). Catalysed by uroporphyrin-III C-methyltransferase: hemX (USA300HOU_2380).
7. Precorrin 2 <=> Sirohydrochlorin. Precorrin 2 + NAD+ <=> Sirohydrochlorin + NADH + H+ (R03947, EC 1.3.1.76). Catalysed by precorrin-2 dehydrogenase: cysG (USA300HOU_2617).
8. Sirohydrochlorin <=> Siroheme. Reaction R02864. No gene is listed for this step.

Lysine biosynthesis, DAP aminotransferase pathway, aspartate => lysine (module M00527, partly present):
1. L-Aspartate <=> 4-Phospho-L-aspartate. Reaction R00480 (lysC1, lysC2), as in step 1 of module M00018.
2. 4-Phospho-L-aspartate <=> L-Aspartate 4-semialdehyde. Reaction R02291 (asd), as in step 2 of module M00018.
3. L-Aspartate 4-semialdehyde <=> (2S,4S)-4-Hydroxy-2,3,4,5-tetrahydrodipicolinate. L-Aspartate 4-semialdehyde + Pyruvate <=> (2S,4S)-4-Hydroxy-2,3,4,5-tetrahydrodipicolinate + H2O (R10147, EC 4.3.3.7). Catalysed by 4-hydroxy-tetrahydrodipicolinate synthase: dapA (USA300HOU_1330).
4. (2S,4S)-4-Hydroxy-2,3,4,5-tetrahydrodipicolinate <=> 2,3,4,5-Tetrahydrodipicolinate. 2,3,4,5-Tetrahydrodipicolinate + NAD+ + H2O <=> (2S,4S)-4-Hydroxy-2,3,4,5-tetrahydrodipicolinate + NADH + H+ (R04198, EC 1.17.1.8). Catalysed by 4-hydroxy-tetrahydrodipicolinate reductase: dapB (USA300HOU_1331). Alternatively: 2,3,4,5-Tetrahydrodipicolinate + NADP+ + H2O <=> (2S,4S)-4-Hydroxy-2,3,4,5-tetrahydrodipicolinate + NADPH + H+ (R04199, EC 1.17.1.8). Catalysed by 4-hydroxy-tetrahydrodipicolinate reductase: dapB.
5. 2,3,4,5-Tetrahydrodipicolinate <=> LL-2,6-Diaminoheptanedioate. Reaction R07613. No gene is listed for this step.
6. LL-2,6-Diaminoheptanedioate <=> meso-2,6-Diaminoheptanedioate. Reaction R02735. No gene is listed for this step.
7. meso-2,6-Diaminoheptanedioate <=> L-Lysine. meso-2,6-Diaminoheptanedioate <=> L-Lysine + CO2 (R00451, EC 4.1.1.20). Catalysed by diaminopimelate decarboxylase: lysA2 (USA300HOU_1335).

C5 isoprenoid biosynthesis, mevalonate pathway (module M00095, partly present):
1. Acetyl-CoA <=> Acetoacetyl-CoA. 2 Acetyl-CoA <=> CoA + Acetoacetyl-CoA (R00238, EC 2.3.1.16, 2.3.1.9). Catalysed by acetyl-CoA C-acetyltransferase: USA300HOU_0375, vraB (USA300HOU_0569); acetyl-CoA acyltransferase: USA300HOU_0240.
2. Acetoacetyl-CoA + Acetyl-CoA <=> (S)-3-Hydroxy-3-methylglutaryl-CoA. (S)-3-Hydroxy-3-methylglutaryl-CoA + CoA <=> Acetyl-CoA + H2O + Acetoacetyl-CoA (R01978, EC 2.3.3.10). Catalysed by hydroxymethylglutaryl-CoA synthase: mvaS (USA300HOU_2540).
3. (S)-3-Hydroxy-3-methylglutaryl-CoA <=> (R)-Mevalonate. Reaction R02082. No gene is listed for this step.
4. (R)-Mevalonate <=> (R)-5-Phosphomevalonate. ATP + (R)-Mevalonate <=> ADP + (R)-5-Phosphomevalonate (R02245, EC 2.7.1.36). Catalysed by mevalonate kinase: mvaK1 (USA300HOU_0583).
5. (R)-5-Phosphomevalonate <=> (R)-5-Diphosphomevalonate. ATP + (R)-5-Phosphomevalonate <=> ADP + (R)-5-Diphosphomevalonate (R03245, EC 2.7.4.2). Catalysed by phosphomevalonate kinase: mvaK2 (USA300HOU_0585).
6. (R)-5-Diphosphomevalonate <=> Isopentenyl diphosphate. ATP + (R)-5-Diphosphomevalonate <=> ADP + Orthophosphate + Isopentenyl diphosphate + CO2 (R01121, EC 4.1.1.33). Catalysed by diphosphomevalonate decarboxylase: mvaD (USA300HOU_0584).
7. Isopentenyl diphosphate <=> Dimethylallyl diphosphate (R01123, EC 5.3.3.2). Catalysed by isopentenyl-diphosphate Delta-isomerase: USA300HOU_2327.

Ornithine-ammonia cycle (module M00978, partly present):
1. Ammonia <=> L-Glutamine. ATP + L-Glutamate + Ammonia <=> ADP + Orthophosphate + L-Glutamine (R00253, EC 6.3.1.2). Catalysed by glutamine synthetase: glnA (USA300HOU_1240).
2. L-Glutamine <=> Carbamoyl phosphate. 2 ATP + L-Glutamine + HCO3- + H2O <=> 2 ADP + Orthophosphate + L-Glutamate + Carbamoyl phosphate (R00575, EC 6.3.5.5). Catalysed by carbamoyl-phosphate synthase large subunit: carB (USA300HOU_1141); carbamoyl-phosphate synthase small subunit: carA (USA300HOU_1140).
3. Carbamoyl phosphate <=> L-Citrulline. Carbamoyl phosphate + L-Ornithine <=> Orthophosphate + L-Citrulline (R01398, EC 2.1.3.3). Catalysed by ornithine carbamoyltransferase: arcB1 (USA300HOU_0067), arcB2 (USA300HOU_1106), arcB3 (USA300HOU_2634).
4. L-Citrulline <=> N-(L-Arginino)succinate. ATP + L-Citrulline + L-Aspartate <=> AMP + Diphosphate + N-(L-Arginino)succinate (R01954, EC 6.3.4.5). Catalysed by argininosuccinate synthase: argG (USA300HOU_0920).
5. N-(L-Arginino)succinate <=> L-Arginine. N-(L-Arginino)succinate <=> Fumarate + L-Arginine (R01086, EC 4.3.2.1). Catalysed by argininosuccinate lyase: argH (USA300HOU_0919).
6. L-Arginine <=> CO2 + Ammonia. Reaction R13308. No gene is listed for this step.

Phenylalanine biosynthesis, chorismate => phenylpyruvate => phenylalanine (module M00024, partly present):
1. Chorismate <=> Prephenate (R01715, EC 5.4.99.5). Catalysed by chorismate mutase: USA300HOU_1642; 3-deoxy-7-phosphoheptulonate synthase / chorismate mutase: USA300HOU_1727.
2. Prephenate <=> Phenylpyruvate. Prephenate <=> Phenylpyruvate + H2O + CO2 (R01373, EC 4.2.1.51). Catalysed by prephenate dehydratase: pheA (USA300HOU_1917).
3. Phenylpyruvate <=> L-Phenylalanine. L-Phenylalanine + 2-Oxoglutarate <=> Phenylpyruvate + L-Glutamate (R00694, EC 2.6.1.9). Catalysed by histidinol-phosphate aminotransferase: hisC1, hisC2.

Further reactions:
3-Oxo-OPC8-CoA <=> OPC6-CoA. OPC6-CoA + Acetyl-CoA <=> CoA + 3-Oxo-OPC8-CoA (R07891, EC 2.3.1.16). Catalysed by acetyl-CoA acyltransferase: USA300HOU_0240.
3-Oxo-OPC6-CoA <=> OPC4-CoA. OPC4-CoA + Acetyl-CoA <=> CoA + 3-Oxo-OPC6-CoA (R07895, EC 2.3.1.16). Catalysed by acetyl-CoA acyltransferase: USA300HOU_0240.
3-Oxo-OPC4-CoA <=> (+)-7-Isojasmonic acid CoA. (+)-7-Isojasmonic acid CoA + Acetyl-CoA <=> CoA + 3-Oxo-OPC4-CoA (R07899, EC 2.3.1.16). Catalysed by acetyl-CoA acyltransferase: USA300HOU_0240.
(S)-3-Hydroxy-3-methylglutaryl-CoA <=> (R)-Mevalonate. (R)-Mevalonate + CoA + 2 NAD+ <=> (S)-3-Hydroxy-3-methylglutaryl-CoA + 2 NADH + 2 H+ (R02081, EC 1.1.1.88). Catalysed by hydroxymethylglutaryl-CoA reductase: USA300HOU_2539.
2-Phosphoglycolate <=> Glycolate. 2-Phosphoglycolate + H2O <=> Glycolate + Orthophosphate (R01334, EC 3.1.3.18). Catalysed by phosphoglycolate phosphatase: USA300HOU_0549, USA300HOU_0566.
Hydrogen peroxide <=> Oxygen. 2 Hydrogen peroxide <=> Oxygen + 2 H2O (R00009, EC 1.11.1.6). Catalysed by catalase: katA (USA300HOU_1277).
Glycine <=> L-Serine. 5,10-Methylenetetrahydrofolate + Glycine + H2O <=> Tetrahydrofolate + L-Serine (R00945, EC 2.1.2.1). Catalysed by glycine hydroxymethyltransferase: glyA (USA300HOU_2103).
Hydroxypyruvate <=> D-Glycerate. D-Glycerate + NAD+ <=> Hydroxypyruvate + NADH + H+ (R01388, EC 1.1.1.26). Catalysed by glyoxylate reductase: USA300HOU_0890.
Glycine <=> Ammonia. Glycine + Tetrahydrofolate + NAD+ <=> 5,10-Methylenetetrahydrofolate + Ammonia + CO2 + NADH + H+ (R01221, EC 1.4.1.27). Catalysed by glycine cleavage system P protein (glycine dehydrogenase) subunit 1: gcvPA (USA300HOU_1537); glycine cleavage system P protein (glycine dehydrogenase) subunit 2: gcvPB (USA300HOU_1536); dihydrolipoyl dehydrogenase: pdhD (USA300HOU_1039), lpdA (USA300HOU_1520); glycine cleavage system T protein (aminomethyltransferase): gcvT (USA300HOU_1538); glycine cleavage system H protein: gcvH (USA300HOU_0840).
2-Methoxy-6-all-trans-polyprenyl-1,4-benzoquinol <=> 5-Methoxy-2-methyl-3-(all-trans-polyprenyl)benzene-1,4-diol. S-Adenosyl-L-methionine + 2-Methoxy-6-all-trans-polyprenyl-1,4-benzoquinol <=> S-Adenosyl-L-homocysteine + 5-Methoxy-2-methyl-3-(all-trans-polyprenyl)benzene-1,4-diol (R09737, EC 2.1.1.201). Catalysed by demethylmenaquinone methyltransferase / 2-methoxy-6-polyprenyl-1,4-benzoquinol methylase: USA300HOU_1408.
D-Fructose 6-phosphate <=> D-Mannose 6-phosphate. D-Mannose 6-phosphate <=> D-Fructose 6-phosphate (R00772, EC 5.3.1.8). Catalysed by mannose-6-phosphate isomerase: manA1 (USA300HOU_2132), manA2 (USA300HOU_2642).
Anthraniloyl-CoA <=> 2-Methylquinolin-4-ol. Anthraniloyl-CoA + 2 Malonyl-CoA <=> 2-Methylquinolin-4-ol + 3 CO2 + 3 CoA (R12049, EC 2.3.1.-). Catalysed by acyl carrier protein: hmrB (USA300HOU_1169).
Indoleglycerol phosphate <=> Indole. Indoleglycerol phosphate <=> Indole + D-Glyceraldehyde 3-phosphate (R02340, EC 4.2.1.20). Catalysed by tryptophan synthase alpha chain: trpA; tryptophan synthase beta chain: trpB.
L-Methionine <=> S-Adenosyl-L-methionine. Orthophosphate + Diphosphate + S-Adenosyl-L-methionine <=> ATP + L-Methionine + H2O (R00177, EC 2.5.1.6). Catalysed by S-adenosylmethionine synthetase: metK (USA300HOU_1777).
Acetyl-CoA + Oxaloacetate <=> Citrate. Citrate + CoA <=> Acetyl-CoA + H2O + Oxaloacetate (R00351, EC 2.3.3.5). Catalysed by 2-methylcitrate synthase: citZ (USA300HOU_1682).
Citrate <=> cis-Aconitate. Citrate <=> cis-Aconitate + H2O (R01325, EC 4.2.1.3). Catalysed by aconitate hydratase A / 2-methylisocitrate dehydratase: acnA (USA300HOU_1283).
cis-Aconitate <=> Isocitrate. Isocitrate <=> cis-Aconitate + H2O (R01900, EC 4.2.1.3). Catalysed by aconitate hydratase A / 2-methylisocitrate dehydratase: acnA.
